Reactions with no subsystem in an organism or community that the file does not name (part 2 of 3)
Subsystem of Anaerotruncus_SEED_model (itsamit/BovineGut), a genome-scale metabolic model of an organism or community that the file does not name. It holds 445 reactions and 231 genes.

reaction | equation | compartment | EC | gene rule | PMID
rxn10337_c0: isoheptadecanoyl-cardiolipin synthase | 2 Diisoheptadecanoylphosphatidylglycerol => Isoheptadecanoylcardiolipin (B. subtilis) + Glycerol | cytosol_0 | - | unknown gene | -
rxn10205_c0: isoheptadecanoyl-glycerol-3-phosphate O-acyltransferase | Glycerol-3-phosphate + fa11coa => CoA + 1-isoheptadecanoyl-sn-glycerol 3-phosphate | cytosol_0 | 2.3.1.15 | unknown gene | -
rxn05383_c0: 3-methylbutanoyl-CoA:[acyl-carrier-protein] transferase | Isovaleryl-CoA + ACP <=> CoA + H+ + isovaleryl-ACP | cytosol_0 | 2.3.1.0 | fig|6666666.1104744.peg.951 or fig|6666666.1104744.peg.3393 or fig|6666666.1104744.peg.956 | -
rxn05384_c0: 3-methylbutanoyl-ACP:malonyl-[acyl-carrier-protein] C-acyltransferase (decarboxylating) | Malonyl-acyl-carrierprotein- + isovaleryl-ACP => CO2 + ACP + 5-methyl-3-oxo-hexanoyl-ACP | cytosol_0 | 2.3.1.0 | (fig|6666666.1104744.peg.3400 or fig|6666666.1104744.peg.2093) and (fig|6666666.1104744.peg.3394) | -
rxn05385_c0: 5-methyl-3-oxo-hexanoyl-ACP:NADP+ oxidoreductase | H+ + 5-methyl-3-oxo-hexanoyl-ACP + NADPH => 5-methyl-3-hydroxy-hexanoyl-ACP + NADP | cytosol_0 | 1.1.1.0 | unknown gene | -
rxn05386_c0: 5-methyl-3-hydroxy-hexanoyl-ACP hydro-lyase | 5-methyl-3-hydroxy-hexanoyl-ACP => H2O + 5-methyl-trans-hex-2-enoyl-ACP | cytosol_0 | 4.2.1.0 | unknown gene | -
rxn05387_c0: 5-methyl-trans-hex-2-enoyl-ACP:NADP+ oxidoreductase (A-specific) | NADPH + 5-methyl-trans-hex-2-enoyl-ACP + H+ => NADP + 5-methyl-hexanoyl-ACP | cytosol_0 | 1.3.1.0 | unknown gene | -
rxn05388_c0: 5-methyl-hexanoyl-ACP:malonyl-[acyl-carrier-protein] C-acyltransferase (decarboxylating) | Malonyl-acyl-carrierprotein- + 5-methyl-hexanoyl-ACP => CO2 + ACP + 7-methyl-3-oxo-octanoyl-ACP | cytosol_0 | 2.3.1.0 | (fig|6666666.1104744.peg.3400 or fig|6666666.1104744.peg.2093) and (fig|6666666.1104744.peg.3394) | -
rxn05389_c0: 7-methyl-3-oxo-octanoyl-ACP:NADP+ oxidoreductase | H+ + 7-methyl-3-oxo-octanoyl-ACP + NADPH => 7-methyl-3-hydroxy-octanoyl-ACP + NADP | cytosol_0 | 1.1.1.0 | unknown gene | -
rxn05390_c0: 7-methyl-3-hydroxy-octanoyl-ACP hydro-lyase | 7-methyl-3-hydroxy-octanoyl-ACP => H2O + 7-methyl-trans-oct-2-enoyl-ACP | cytosol_0 | 4.2.1.0 | unknown gene | -
rxn05391_c0: 7-methyl-trans-oct-2-enoyl-ACP:NADP+ oxidoreductase (A-specific) | NADPH + H+ + 7-methyl-trans-oct-2-enoyl-ACP => NADP + 7-methyl-octanoyl-ACP | cytosol_0 | 1.3.1.0 | unknown gene | -
rxn05392_c0: 7-methyl-octanoyl-ACP:malonyl-[acyl-carrier-protein] C-acyltransferase (decarboxylating) | Malonyl-acyl-carrierprotein- + 7-methyl-octanoyl-ACP => CO2 + ACP + 9-methyl-3-oxo-decanoyl-ACP | cytosol_0 | 2.3.1.0 | (fig|6666666.1104744.peg.2093 or fig|6666666.1104744.peg.3400) and (fig|6666666.1104744.peg.3394) | -
rxn05393_c0: 9-methyl-3-oxo-decanoyl-ACP:NADP+ oxidoreductase | 9-methyl-3-oxo-decanoyl-ACP + H+ + NADPH => NADP + 9-methyl-3-hydroxy-decanoyl-ACP | cytosol_0 | 1.1.1.0 | unknown gene | -
rxn05394_c0: 9-methyl-3-hydroxy-decanoyl-ACP hydro-lyase | 9-methyl-3-hydroxy-decanoyl-ACP => H2O + 9-methyl-trans-dec-2-enoyl-ACP | cytosol_0 | 4.2.1.0 | unknown gene | -
rxn05441_c0: 9-methyl-trans-dec-2-enoyl-ACP:NAD+ oxidoreductase (A-specific) | 9-methyl-trans-dec-2-enoyl-ACP + NADH + H+ => 9-methyl-decanoyl-ACP + NAD | cytosol_0 | 1.3.1.0 | unknown gene | -
rxn05396_c0: 9-methyl-decanoyl-ACP:malonyl-[acyl-carrier-protein] C-acyltransferase (decarboxylating) | Malonyl-acyl-carrierprotein- + 9-methyl-decanoyl-ACP => CO2 + ACP + 11-methyl-3-oxo-dodecanoyl-ACP | cytosol_0 | 2.3.1.0 | (fig|6666666.1104744.peg.2093 or fig|6666666.1104744.peg.3400) and (fig|6666666.1104744.peg.3394) | -
rxn05397_c0: 11-methyl-3-oxo-dodecanoyl-ACP:NADP+ oxidoreductase | NADPH + 11-methyl-3-oxo-dodecanoyl-ACP + H+ => 11-methyl-3-hydroxy-dodecanoyl-ACP + NADP | cytosol_0 | 1.1.1.0 | unknown gene | -
rxn05398_c0: 11-methyl-3-hydroxy-dodecanoyl-ACP hydro-lyase | 11-methyl-3-hydroxy-dodecanoyl-ACP => H2O + 11-methyl-trans-dodec-2-enoyl-ACP | cytosol_0 | 4.2.1.0 | unknown gene | -
rxn05442_c0: 11-methyl-trans-dodec-2-enoyl-ACP:NAD+ oxidoreductase (A-specific) | H+ + 11-methyl-trans-dodec-2-enoyl-ACP + NADH => NAD + 11-methyl-dodecanoyl-ACP | cytosol_0 | 1.3.1.0 | unknown gene | -
rxn05400_c0: 11-methyl-dodecanoyl-ACP:malonyl-[acyl-carrier-protein] C-acyltransferase (decarboxylating) | Malonyl-acyl-carrierprotein- + 11-methyl-dodecanoyl-ACP => CO2 + ACP + 13-methyl-3-oxo-tetra-decanoyl-ACP | cytosol_0 | 2.3.1.0 | (fig|6666666.1104744.peg.3394) and (fig|6666666.1104744.peg.2093 or fig|6666666.1104744.peg.3400) | -
rxn05401_c0: 13-methyl-3-oxo-tetra-decanoyl-ACP:NADP+ oxidoreductase | NADPH + 13-methyl-3-oxo-tetra-decanoyl-ACP + H+ => 13-methyl-3-hydroxy-tetra-decanoyl-ACP + NADP | cytosol_0 | 1.1.1.0 | unknown gene | -
rxn05402_c0: 13-methyl-3-hydroxy-tetra-decanoyl-ACP hydro-lyase | 13-methyl-3-hydroxy-tetra-decanoyl-ACP => H2O + 13-methyl-trans-tetra-dec-2-enoyl-ACP | cytosol_0 | 4.2.1.0 | unknown gene | -
rxn05443_c0: 13-methyl-trans-tetra-dec-2-enoyl-ACP:NAD+ oxidoreductase (A-specific) | NADH + 13-methyl-trans-tetra-dec-2-enoyl-ACP + H+ => 13-methyl-tetra-decanoyl-ACP + NAD | cytosol_0 | 1.3.1.0 | unknown gene | -
rxn05404_c0: 13-methyl-tetra-decanoyl-ACP:malonyl-[acyl-carrier-protein] C-acyltransferase (decarboxylating) | Malonyl-acyl-carrierprotein- + 13-methyl-tetra-decanoyl-ACP => CO2 + ACP + 15-methyl-3-oxo-hexa-decanoyl-ACP | cytosol_0 | 2.3.1.0 | (fig|6666666.1104744.peg.3394) and (fig|6666666.1104744.peg.3400 or fig|6666666.1104744.peg.2093) | -
rxn05405_c0: 15-methyl-3-oxo-hexa-decanoyl-ACP:NADP+ oxidoreductase | H+ + 15-methyl-3-oxo-hexa-decanoyl-ACP + NADPH => 15-methyl-3-hydroxy-hexa-decanoyl-ACP + NADP | cytosol_0 | 1.1.1.0 | unknown gene | -
rxn05406_c0: 15-methyl-3-hydroxy-hexa-decanoyl-ACP hydro-lyase | 15-methyl-3-hydroxy-hexa-decanoyl-ACP => 15-methyl-trans-hexa-dec-2-enoyl-ACP + H2O | cytosol_0 | 4.2.1.0 | unknown gene | -
rxn05407_c0: 15-methyl-trans-hexa-dec-2-enoyl-ACP:NADP+ oxidoreductase (A-specific) | H+ + 15-methyl-trans-hexa-dec-2-enoyl-ACP + NADPH => 15-methyl-hexa-decanoyl-ACP + NADP | cytosol_0 | 1.3.1.0 | unknown gene | -
rxn05360_c0: 4-methyl-3-oxo-hexanoyl-ACP:NADP+ oxidoreductase | 4-methyl-3-oxo-hexanoyl-ACP + H+ + NADPH => 4-methyl-3-hydroxy-hexanoyl-ACP + NADP | cytosol_0 | 1.1.1.0 | unknown gene | -
rxn05361_c0: 4-methyl-3-hydroxy-hexanoyl-ACP hydro-lyase | 4-methyl-3-hydroxy-hexanoyl-ACP => 4-methyl-trans-hex-2-enoyl-ACP + H2O | cytosol_0 | 4.2.1.0 | unknown gene | -
rxn05362_c0: 4-methyl-trans-hex-2-enoyl-ACP:NADP+ oxidoreductase (A-specific) | H+ + 4-methyl-trans-hex-2-enoyl-ACP + NADPH => 4-methyl-hexanoyl-ACP + NADP | cytosol_0 | 1.3.1.0 | unknown gene | -
rxn05363_c0: 4-methyl-hexanoyl-ACP:malonyl-[acyl-carrier-protein] C-acyltransferase (decarboxylating) | Malonyl-acyl-carrierprotein- + 4-methyl-hexanoyl-ACP => CO2 + ACP + 6-methyl-3-oxo-octanoyl-ACP | cytosol_0 | 2.3.1.0 | (fig|6666666.1104744.peg.3394) and (fig|6666666.1104744.peg.3400 or fig|6666666.1104744.peg.2093) | -
rxn05364_c0: 6-methyl-3-oxo-octanoyl-ACP:NADP+ oxidoreductase | H+ + 6-methyl-3-oxo-octanoyl-ACP + NADPH => NADP + 6-methyl-3-hydroxy-octanoyl-ACP | cytosol_0 | 1.1.1.0 | unknown gene | -
rxn05365_c0: 6-methyl-3-hydroxy-octanoyl-ACP hydro-lyase | 6-methyl-3-hydroxy-octanoyl-ACP => 6-methyl-trans-oct-2-enoyl-ACP + H2O | cytosol_0 | 4.2.1.0 | unknown gene | -
rxn05434_c0: 6-methyl-trans-oct-2-enoyl-ACP:NAD+ oxidoreductase (A-specific) | NADH + 6-methyl-trans-oct-2-enoyl-ACP + H+ => NAD + 6-methyl-octanoyl-ACP | cytosol_0 | 1.3.1.0 | unknown gene | -
rxn05367_c0: 6-methyl-octanoyl-ACP:malonyl-[acyl-carrier-protein] C-acyltransferase (decarboxylating) | Malonyl-acyl-carrierprotein- + 6-methyl-octanoyl-ACP => CO2 + ACP + 8-methyl-3-oxo-decanoyl-ACP | cytosol_0 | 2.3.1.0 | (fig|6666666.1104744.peg.3394) and (fig|6666666.1104744.peg.2093 or fig|6666666.1104744.peg.3400) | -
rxn05368_c0: 8-methyl-3-oxo-decanoyl-ACP:NADP+ oxidoreductase | NADPH + 8-methyl-3-oxo-decanoyl-ACP + H+ => NADP + 8-methyl-3-hydroxy-decanoyl-ACP | cytosol_0 | 1.1.1.0 | unknown gene | -
rxn05369_c0: 8-methyl-3-hydroxy-decanoyl-ACP hydro-lyase | 8-methyl-3-hydroxy-decanoyl-ACP => H2O + 8-methyl-trans-dec-2-enoyl-ACP | cytosol_0 | 4.2.1.0 | unknown gene | -
rxn05435_c0: 8-methyl-trans-dec-2-enoyl-ACP:NAD+ oxidoreductase (A-specific) | H+ + 8-methyl-trans-dec-2-enoyl-ACP + NADH => NAD + 8-methyl-decanoyl-ACP | cytosol_0 | 1.3.1.0 | unknown gene | -
rxn05371_c0: 8-methyl-decanoyl-ACP:malonyl-[acyl-carrier-protein] C-acyltransferase (decarboxylating) | Malonyl-acyl-carrierprotein- + 8-methyl-decanoyl-ACP => CO2 + ACP + 10-methyl-3-oxo-dodecanoyl-ACP | cytosol_0 | 2.3.1.0 | (fig|6666666.1104744.peg.2093 or fig|6666666.1104744.peg.3400) and (fig|6666666.1104744.peg.3394) | -
rxn05372_c0: 10-methyl-3-oxo-dodecanoyl-ACP:NADP+ oxidoreductase | 10-methyl-3-oxo-dodecanoyl-ACP + NADPH + H+ => NADP + 10-methyl-3-hydroxy-dodecanoyl-ACP | cytosol_0 | 1.1.1.0 | unknown gene | -
rxn05373_c0: 10-methyl-3-hydroxy-dodecanoyl-ACP hydro-lyase | 10-methyl-3-hydroxy-dodecanoyl-ACP => 10-methyl-trans-dodec-2-enoyl-ACP + H2O | cytosol_0 | 4.2.1.0 | unknown gene | -
rxn05374_c0: 10-methyl-trans-dodec-2-enoyl-ACP:NADP+ oxidoreductase (A-specific) | 10-methyl-trans-dodec-2-enoyl-ACP + NADPH + H+ => 10-methyl-dodecanoyl-ACP + NADP | cytosol_0 | 1.3.1.0 | unknown gene | -
rxn05375_c0: 10-methyl-dodecanoyl-ACP:malonyl-[acyl-carrier-protein] C-acyltransferase (decarboxylating) | Malonyl-acyl-carrierprotein- + 10-methyl-dodecanoyl-ACP => CO2 + ACP + 12-methyl-3-oxo-tetra-decanoyl-ACP | cytosol_0 | 2.3.1.0 | (fig|6666666.1104744.peg.3394) and (fig|6666666.1104744.peg.2093 or fig|6666666.1104744.peg.3400) | -
rxn05376_c0: 12-methyl-3-oxo-tetra-decanoyl-ACP:NADP+ oxidoreductase | 12-methyl-3-oxo-tetra-decanoyl-ACP + NADPH + H+ => NADP + 12-methyl-3-hydroxy-tetra-decanoyl-ACP | cytosol_0 | 1.1.1.0 | unknown gene | -
rxn05377_c0: 12-methyl-3-hydroxy-tetra-decanoyl-ACP hydro-lyase | 12-methyl-3-hydroxy-tetra-decanoyl-ACP => 12-methyl-trans-tetra-dec-2-enoyl-ACP + H2O | cytosol_0 | 4.2.1.0 | unknown gene | -
rxn05437_c0: 12-methyl-trans-tetra-dec-2-enoyl-ACP:NAD+ oxidoreductase (A-specific) | H+ + NADH + 12-methyl-trans-tetra-dec-2-enoyl-ACP => NAD + 12-methyl-tetra-decanoyl-ACP | cytosol_0 | 1.3.1.0 | unknown gene | -
rxn05379_c0: 12-methyl-tetra-decanoyl-ACP:malonyl-[acyl-carrier-protein] C-acyltransferase (decarboxylating) | Malonyl-acyl-carrierprotein- + 12-methyl-tetra-decanoyl-ACP => CO2 + ACP + 14-methyl-3-oxo-hexa-decanoyl-ACP | cytosol_0 | 2.3.1.0 | (fig|6666666.1104744.peg.2093 or fig|6666666.1104744.peg.3400) and (fig|6666666.1104744.peg.3394) | -
rxn05380_c0: 14-methyl-3-oxo-hexa-decanoyl-ACP:NADP+ oxidoreductase | H+ + 14-methyl-3-oxo-hexa-decanoyl-ACP + NADPH => 14-methyl-3-hydroxy-hexa-decanoyl-ACP + NADP | cytosol_0 | 1.1.1.0 | unknown gene | -
rxn05381_c0: 14-methyl-3-hydroxy-hexa-decanoyl-ACP hydro-lyase | 14-methyl-3-hydroxy-hexa-decanoyl-ACP => H2O + 14-methyl-trans-hexa-dec-2-enoyl-ACP | cytosol_0 | 4.2.1.0 | unknown gene | -
rxn05382_c0: 14-methyl-trans-hexa-dec-2-enoyl-ACP:NADP+ oxidoreductase (A-specific) | 14-methyl-trans-hexa-dec-2-enoyl-ACP + H+ + NADPH => 14-methyl-hexa-decanoyl-ACP + NADP | cytosol_0 | 1.3.1.0 | unknown gene | -
rxn00973_c0: citrate hydroxymutase | Citrate <=> Isocitrate | cytosol_0 | 4.2.1.3 | unknown genes and (fig|6666666.1104744.peg.3364) and unknown gene | -
rxn13783_c0: DNA replication | => DNA replication | cytosol_0 | - | (fig|6666666.1104744.peg.3) and (fig|6666666.1104744.peg.3029) and unknown gene and (fig|6666666.1104744.peg.1965 or fig|6666666.1104744.peg.1223) and unknown genes and (fig|6666666.1104744.peg.9) and (fig|6666666.1104744.peg.1733 or fig|6666666.1104744.peg.1048) and (fig|6666666.1104744.peg.12) and (fig|6666666.1104744.peg.3030) and (fig|6666666.1104744.peg.3317 or fig|6666666.1104744.peg.3550) and (fig|6666666.1104744.peg.3328) and unknown gene and (fig|6666666.1104744.peg.1387) and unknown gene and (fig|6666666.1104744.peg.290) and (fig|6666666.1104744.peg.1321 or fig|6666666.1104744.peg.1788) and unknown gene and (fig|6666666.1104744.peg.2436 or fig|6666666.1104744.peg.2694 or fig|6666666.1104744.peg.4233) and (fig|6666666.1104744.peg.1) and (fig|6666666.1104744.peg.3340) and (fig|6666666.1104744.peg.3963 or fig|6666666.1104744.peg.2671) and unknown gene | -
rxn03046_c0: ATP:guanidinoethyyl-methyl-phosphate phosphotransferase | ATP + Guanidinoethyl methyl phosphate <=> ADP + H+ + N'-Phosphoguanidinoethyl methyl phosphate | cytosol_0 | 2.7.3.7 | fig|6666666.1104744.peg.4203 or fig|6666666.1104744.peg.2467 | -
rxn08807_c0: Lysophospholipase L1 (2-acylglycerophosphoethanolamine, n-C16:1) (periplasm) | H2O + 1-Acyl-sn-glycero-3-phosphoethanolamine hexadec-9-enoyl <=> H+ + Glycerophosphoethanolamine + hexadecenoate | cytosol_0 | 3.1.1.5 | fig|6666666.1104744.peg.3164 | -
rxn08838_c0: Lysophospholipase L2 (2-acylglycerophosphoethanolamine, n-C12:0) | H2O + 2-Acyl-sn-glycero-3-phosphoethanolamine dodecanoyl <=> H+ + Glycerophosphoethanolamine + ddca | cytosol_0 | 3.1.1.5 | fig|6666666.1104744.peg.3164 | -
rxn08809_c0: Lysophospholipase L1 (2-acylglycerophosphoethanolamine, n-C18:1) (periplasm) | H2O + L-2-Lysophosphatidylethanolamine <=> H+ + Glycerophosphoethanolamine + octadecenoate | cytosol_0 | 3.1.1.5 | fig|6666666.1104744.peg.3164 | -
rxn08841_c0: Lysophospholipase L2 (2-acylglycerophosphoethanolamine, n-C16:0) | H2O + 2-Acyl-sn-glycero-3-phosphoethanolamine (n-C16:0) <=> H+ + Palmitate + Glycerophosphoethanolamine | cytosol_0 | 3.1.1.5 | fig|6666666.1104744.peg.3164 | -
rxn08799_c0: Lysophospholipase L1 (2-acylglycerophosphotidate, n-C16:0) (periplasm) | H2O + 1-hexadecanoyl-sn-glycerol 3-phosphate <=> 2 H+ + Glycerol-3-phosphate + Palmitate | cytosol_0 | 3.1.1.5 | fig|6666666.1104744.peg.3164 | -
rxn08817_c0: Lysophospholipase L2 (2-acylglycerophosphotidate, n-C12:0) | H2O + 2-dodecanoyl-sn-glycerol 3-phosphate <=> 2 H+ + Glycerol-3-phosphate + ddca | cytosol_0 | 3.1.1.5 | fig|6666666.1104744.peg.3164 | -
rxn08796_c0: Lysophospholipase L1 (2-acylglycerophosphotidate, n-C12:0) (periplasm) | H2O + 1-dodecanoyl-sn-glycerol 3-phosphate <=> H+ + Glycerol-3-phosphate + ddca | cytosol_0 | 3.1.1.5 | fig|6666666.1104744.peg.3164 | -
rxn08823_c0: Lysophospholipase L2 (2-acylglycerophosphotidate, n-C18:1) | H2O + 2-octadec-11-enoyl-sn-glycerol 3-phosphate <=> 2 H+ + Glycerol-3-phosphate + octadecenoate | cytosol_0 | 3.1.1.5 | fig|6666666.1104744.peg.3164 | -
rxn08802_c0: Lysophospholipase L1 (2-acylglycerophosphotidate, n-C18:1) (periplasm) | H2O + 1-octadec-11-enoyl-sn-glycerol 3-phosphate <=> 2 H+ + Glycerol-3-phosphate + octadecenoate | cytosol_0 | 3.1.1.5 | fig|6666666.1104744.peg.3164 | -
rxn09111_c0: Phosphatidylglycerol synthase (n-C16:0) | Glycerol-3-phosphate + CDP-1,2-dihexadecanoylglycerol <=> CMP + Phosphatidylglycerophosphate dihexadecanoyl | cytosol_0 | 2.7.8.5 | fig|6666666.1104744.peg.2383 | -
rxn09114_c0: Phosphatidylglycerol synthase (n-C18:1) | Glycerol-3-phosphate + CDP-1,2-dioctadec-11-enoylglycerol <=> CMP + Phosphatidylglycerophosphate dioctadec-11-enoyl | cytosol_0 | 2.7.8.5 | fig|6666666.1104744.peg.2383 | -
rxn08822_c0: Lysophospholipase L2 (2-acylglycerophosphotidate, n-C18:0) | H2O + 2-octadecanoyl-sn-glycerol 3-phosphate <=> 2 H+ + Glycerol-3-phosphate + ocdca | cytosol_0 | 3.1.1.5 | fig|6666666.1104744.peg.3164 | -
rxn14017_c0: sn-glycerol 3-phosphate:ubiquinone oxidoreductase | Glycerol-3-phosphate + Q <=> Glycerone-phosphate + QH2 | cytosol_0 | 1.1.5.3 | fig|6666666.1104744.peg.4062 | -
rxn14229_c0: sn-glycerol 3-phosphate:quinone oxidoreductase | Glycerol-3-phosphate + Chinone <=> Glycerone-phosphate + Quinol | cytosol_0 | 1.1.5.3 | fig|6666666.1104744.peg.4062 | -
rxn00743_c0: Glycerone phosphate phosphohydrolase (alkaline optimum) | H2O + Glycerone-phosphate => Phosphate + Glycerone | cytosol_0 | 3.1.3.1, 3.1.3.2 | fig|6666666.1104744.peg.968 | -
rxn08801_c0: Lysophospholipase L1 (2-acylglycerophosphotidate, n-C18:0) (periplasm) | H2O + 1-octadecanoyl-sn-glycerol 3-phosphate <=> H+ + Glycerol-3-phosphate + ocdca | cytosol_0 | 3.1.1.5 | fig|6666666.1104744.peg.3164 | -
rxn08821_c0: Lysophospholipase L2 (2-acylglycerophosphotidate, n-C16:1) | H2O + 2-hexadec-9-enoyl-sn-glycerol 3-phosphate <=> 2 H+ + Glycerol-3-phosphate + hexadecenoate | cytosol_0 | 3.1.1.5 | fig|6666666.1104744.peg.3164 | -
rxn08820_c0: Lysophospholipase L2 (2-acylglycerophosphotidate, n-C16:0) | H2O + 2-hexadecanoyl-sn-glycerol 3-phosphate <=> 2 H+ + Glycerol-3-phosphate + Palmitate | cytosol_0 | 3.1.1.5 | fig|6666666.1104744.peg.3164 | -
rxn09110_c0: Phosphatidylglycerol synthase (n-C14:1) | Glycerol-3-phosphate + CDP-1,2-ditetradec-7-enoylglycerol <=> CMP + Phosphatidylglycerophosphate ditetradec-7-enoyl | cytosol_0 | 2.7.8.5 | fig|6666666.1104744.peg.2383 | -
rxn08818_c0: Lysophospholipase L2 (2-acylglycerophosphotidate, n-C14:0) | H2O + 2-tetradecanoyl-sn-glycerol 3-phosphate <=> 2 H+ + Glycerol-3-phosphate + Myristic acid | cytosol_0 | 3.1.1.5 | fig|6666666.1104744.peg.3164 | -
rxn08800_c0: Lysophospholipase L1 (2-acylglycerophosphotidate, n-C16:1) (periplasm) | H2O + 1-hexadec-9-enoyl-sn-glycerol 3-phosphate <=> 2 H+ + Glycerol-3-phosphate + hexadecenoate | cytosol_0 | 3.1.1.5 | fig|6666666.1104744.peg.3164 | -
rxn08797_c0: Lysophospholipase L1 (2-acylglycerophosphotidate, n-C14:0) (periplasm) | H2O + 1-tetradecanoyl-sn-glycerol 3-phosphate <=> H+ + Glycerol-3-phosphate + Myristic acid | cytosol_0 | 3.1.1.5 | fig|6666666.1104744.peg.3164 | -
rxn09108_c0: Phosphatidylglycerol synthase (n-C12:0) | Glycerol-3-phosphate + CDP-1,2-didodecanoylglycerol <=> CMP + Phosphatidylglycerophosphate didodecanoyl | cytosol_0 | 2.7.8.5 | fig|6666666.1104744.peg.2383 | -
rxn09112_c0: Phosphatidylglycerol synthase (n-C16:1) | Glycerol-3-phosphate + CDP-1,2-dihexadec-9-enoylglycerol <=> CMP + Phosphatidylglycerophosphate dihexadec-9-enoyl | cytosol_0 | 2.7.8.5 | fig|6666666.1104744.peg.2383 | -
rxn08839_c0: Lysophospholipase L2 (2-acylglycerophosphoethanolamine, n-C14:0) | H2O + 2-Acyl-sn-glycero-3-phosphoethanolamine tetradecanoyl <=> H+ + Glycerophosphoethanolamine + Myristic acid | cytosol_0 | 3.1.1.5 | fig|6666666.1104744.peg.3164 | -
rxn08844_c0: Lysophospholipase L2 (2-acylglycerophosphoethanolamine, n-C18:1) | H2O + 2-Acyl-sn-glycero-3-phosphoethanolamine octadec-11-enoyl <=> H+ + Glycerophosphoethanolamine + octadecenoate | cytosol_0 | 3.1.1.5 | fig|6666666.1104744.peg.3164 | -
rxn08843_c0: Lysophospholipase L2 (2-acylglycerophosphoethanolamine, n-C18:0) | H2O + 2-Acyl-sn-glycero-3-phosphoethanolamine (n-C18:0) <=> H+ + Glycerophosphoethanolamine + ocdca | cytosol_0 | 3.1.1.5 | fig|6666666.1104744.peg.3164 | -
rxn08804_c0: Lysophospholipase L1 (2-acylglycerophosphoethanolamine, n-C14:0) (periplasm) | H2O + 1-Acyl-sn-glycero-3-phosphoethanolamine tetradecanoyl <=> H+ + Glycerophosphoethanolamine + Myristic acid | cytosol_0 | 3.1.1.5 | fig|6666666.1104744.peg.3164 | -
rxn08803_c0: Lysophospholipase L1 (2-acylglycerophosphoethanolamine, n-C12:0) (periplasm) | H2O + 1-Acyl-sn-glycero-3-phosphoethanolamine dodecanoyl <=> H+ + Glycerophosphoethanolamine + ddca | cytosol_0 | 3.1.1.5 | fig|6666666.1104744.peg.3164 | -
rxn08806_c0: Lysophospholipase L1 (2-acylglycerophosphoethanolamine, n-C16:0) (periplasm) | H2O + 1-Acyl-sn-glycero-3-phosphoethanolamine hexadecanoyl <=> H+ + Palmitate + Glycerophosphoethanolamine | cytosol_0 | 3.1.1.5 | fig|6666666.1104744.peg.3164 | -
rxn08813_c0: Lysophospholipase L1 (2-acylglycerophosphoglycerol, n-C16:0) (periplasm) | H2O + 1-Acyl-sn-glycero-3-phosphoglycerol hexadecanoyl <=> H+ + Palmitate + Glycerophosphoglycerol | cytosol_0 | 3.1.1.5 | fig|6666666.1104744.peg.3164 | -
rxn08848_c0: Lysophospholipase L2 (2-acylglycerophosphoglycerol, n-C16:0) | H2O + 2-Acyl-sn-glycero-3-phosphoglycerol hexadecanoyl <=> H+ + Palmitate + Glycerophosphoglycerol | cytosol_0 | 3.1.1.5 | fig|6666666.1104744.peg.3164 | -
rxn08814_c0: Lysophospholipase L1 (2-acylglycerophosphoglycerol, n-C16:1) (periplasm) | H2O + 1-Acyl-sn-glycero-3-phosphoglycerol hexadec-9-enoyl <=> H+ + Glycerophosphoglycerol + hexadecenoate | cytosol_0 | 3.1.1.5 | fig|6666666.1104744.peg.3164 | -
rxn08845_c0: Lysophospholipase L2 (2-acylglycerophosphoglycerol, n-C12:0) | H2O + 2-Acyl-sn-glycero-3-phosphoglycerol dodecanoyl <=> H+ + ddca + Glycerophosphoglycerol | cytosol_0 | 3.1.1.5 | fig|6666666.1104744.peg.3164 | -
rxn08810_c0: Lysophospholipase L1 (2-acylglycerophosphoglycerol, n-C12:0) (periplasm) | H2O + 1-Acyl-sn-glycero-3-phosphoglycerol dodecanoyl <=> H+ + ddca + Glycerophosphoglycerol | cytosol_0 | 3.1.1.5 | fig|6666666.1104744.peg.3164 | -
rxn08815_c0: Lysophospholipase L1 (2-acylglycerophosphoglycerol, n-C18:0) (periplasm) | H2O + 1-Acyl-sn-glycero-3-phosphoglycerol octadecanoyl <=> H+ + ocdca + Glycerophosphoglycerol | cytosol_0 | 3.1.1.5 | fig|6666666.1104744.peg.3164 | -
rxn08850_c0: Lysophospholipase L2 (2-acylglycerophosphoglycerol, n-C18:0) | H2O + 2-Acyl-sn-glycero-3-phosphoglycerol octadecanoyl <=> H+ + ocdca + Glycerophosphoglycerol | cytosol_0 | 3.1.1.5 | fig|6666666.1104744.peg.3164 | -
rxn08812_c0: Lysophospholipase L1 (2-acylglycerophosphoglycerol, n-C14:1) (periplasm) | H2O + 1-Acyl-sn-glycero-3-phosphoglycerol tetradec-7-enoyl <=> H+ + Glycerophosphoglycerol + tetradecenoate | cytosol_0 | 3.1.1.5 | fig|6666666.1104744.peg.3164 | -
rxn08846_c0: Lysophospholipase L2 (2-acylglycerophosphoglycerol, n-C14:0) | H2O + 2-Acyl-sn-glycero-3-phosphoglycerol tetradecanoyl <=> H+ + Glycerophosphoglycerol + Myristic acid | cytosol_0 | 3.1.1.5 | fig|6666666.1104744.peg.3164 | -
rxn08851_c0: Lysophospholipase L2 (2-acylglycerophosphoglycerol, n-C18:1) | H2O + 2-Acyl-sn-glycero-3-phosphoglycerol octadec-11-enoyl <=> H+ + Glycerophosphoglycerol + octadecenoate | cytosol_0 | 3.1.1.5 | fig|6666666.1104744.peg.3164 | -
rxn08811_c0: Lysophospholipase L1 (2-acylglycerophosphoglycerol, n-C14:0) (periplasm) | H2O + 1-Acyl-sn-glycero-3-phosphoglycerol tetradecanoyl <=> H+ + Glycerophosphoglycerol + Myristic acid | cytosol_0 | 3.1.1.5 | fig|6666666.1104744.peg.3164 | -
rxn08816_c0: Lysophospholipase L1 (2-acylglycerophosphoglycerol, n-C18:1) (periplasm) | H2O + 1-Acyl-sn-glycero-3-phosphoglycerol octadec-11-enoyl <=> H+ + Glycerophosphoglycerol + octadecenoate | cytosol_0 | 3.1.1.5 | fig|6666666.1104744.peg.3164 | -
rxn08849_c0: Lysophospholipase L2 (2-acylglycerophosphoglycerol, n-C16:1) | H2O + 2-Acyl-sn-glycero-3-phosphoglycerol hexadec-9-enoyl <=> H+ + Glycerophosphoglycerol + hexadecenoate | cytosol_0 | 3.1.1.5 | fig|6666666.1104744.peg.3164 | -
rxn09450_c0: fatty-acid--CoA ligase (hexadecenoate), peroxisomal | ATP + CoA + hexadecenoate => PPi + AMP + Hexadecenoyl-CoA | cytosol_0 | - | fig|6666666.1104744.peg.3146 or fig|6666666.1104744.peg.945 or fig|6666666.1104744.peg.1131 or fig|6666666.1104744.peg.1270 | -
rxn08842_c0: Lysophospholipase L2 (2-acylglycerophosphoethanolamine, n-C16:1) | H2O + 2-Acyl-sn-glycero-3-phosphoethanolamine hexadec-9-enoyl <=> H+ + Glycerophosphoethanolamine + hexadecenoate | cytosol_0 | 3.1.1.5 | fig|6666666.1104744.peg.3164 | -
rxn08805_c0: Lysophospholipase L1 (2-acylglycerophosphoethanolamine, n-C14:1) (periplasm) | H2O + 1-Acyl-sn-glycero-3-phosphoethanolamine tetradec-7-enoyl <=> H+ + Glycerophosphoethanolamine + tetradecenoate | cytosol_0 | 3.1.1.5 | fig|6666666.1104744.peg.3164 | -
rxn09448_c0: fatty-acid--CoA ligase (octadecenoate) | ATP + CoA + octadecenoate => PPi + AMP + Octadecenoyl-CoA | cytosol_0 | - | fig|6666666.1104744.peg.945 or fig|6666666.1104744.peg.1131 or fig|6666666.1104744.peg.1270 or fig|6666666.1104744.peg.3146 | -
rxn06488_c0: Deoxylimonate A-ring-lactonohydrolase | H2O + Deoxylimonate <=> H+ + Deoxylimononic acid D-ring-lactone | cytosol_0 | 3.1.1.46 | fig|6666666.1104744.peg.3164 | -
rxn08084_c0: 1-tetradecanoyl-sn-glycerol 3-phosphate O-acyltransferase (n-C14:0) | H+ + Myristoyl-ACP + 1-tetradecanoyl-sn-glycerol 3-phosphate => ACP + 1,2-ditetradecanoyl-sn-glycerol 3-phosphate | cytosol_0 | 2.3.1.51 | fig|6666666.1104744.peg.1269 | -
rxn03463_c0: rxn03463 | CMP-N-acetylneuraminate + GT1a <=> CMP + H+ + GQ1 | cytosol_0 | 2.4.99.8 | fig|6666666.1104744.peg.2126 | -
rxn03465_c0: Acylneuraminyl hydrolase | Neu5Ac + GT1b <=> H2O + GQ1 | cytosol_0 | 3.2.1.18 | fig|6666666.1104744.peg.3147 or fig|6666666.1104744.peg.1956 or fig|6666666.1104744.peg.3054 | -
rxn00816_c0: Lactose galactohydrolase | H2O + LACT <=> D-Glucose + Galactose | cytosol_0 | 3.2.1.108, 3.2.1.23 | fig|6666666.1104744.peg.1139 or fig|6666666.1104744.peg.3015 or fig|6666666.1104744.peg.224 or fig|6666666.1104744.peg.1811 or fig|6666666.1104744.peg.3674 or fig|6666666.1104744.peg.2919 or fig|6666666.1104744.peg.3674 or fig|6666666.1104744.peg.2919 or fig|6666666.1104744.peg.1811 or fig|6666666.1104744.peg.224 or fig|6666666.1104744.peg.3015 or fig|6666666.1104744.peg.1139 | -
rxn00013_c0: D-Glucose-1-phosphate:D-glucose-1-phosphate 6-phosphotransferase | 2 H+ + 2 Glucose-1-phosphate <=> D-Glucose + D-glucose-1,6-biphosphate | cytosol_0 | 2.7.1.41 | fig|6666666.1104744.peg.2347 or fig|6666666.1104744.peg.205 or fig|6666666.1104744.peg.2354 | -
rxn00223_c0: D glucose aldose ketose isomerase | D-Glucose => D-Fructose | cytosol_0 | 5.3.1.5 | fig|6666666.1104744.peg.2309 | - Closed in the default model.
rxn00547_c0: ATP:D-fructose 6-phosphotransferase | ATP + D-Fructose <=> ADP + H+ + D-fructose-6-phosphate | cytosol_0 | 2.7.1.1, 2.7.1.4 | fig|6666666.1104744.peg.704 | -
rxn00546_c0: D-Mannitol-1-phosphate:NAD+ 5-oxidoreductase | NAD + D-mannitol-1-phosphate <=> NADH + H+ + D-fructose-6-phosphate | cytosol_0 | 1.1.1.17 | fig|6666666.1104744.peg.1931 or fig|6666666.1104744.peg.1931 | -
rxn00559_c0: D mannose 6 phosphate aldose ketose isomerase | D-mannose-6-phosphate <=> D-fructose-6-phosphate | cytosol_0 | 5.3.1.8 | fig|6666666.1104744.peg.3106 | -
rxn33602_c0: alpha-D-Glucose 6-phosphate ketol-isomerase | 6-O-phosphonato-alpha-D-glucopyranose <=> D-fructose-6-phosphate | cytosol_0 | 5.3.1.9 | - | -
rxn09978_c0: beta-glucosidase (methyl-alpha-D-glucoside) | H2O + alpha-Methyl-D-glucoside <=> D-Glucose + Methanol | cytosol_0 | 3.2.1.21 | fig|6666666.1104744.peg.3147 or fig|6666666.1104744.peg.3054 or fig|6666666.1104744.peg.1956 | -
rxn09979_c0: beta-glucosidase | H2O + beta-Methylglucoside <=> D-Glucose + Methanol | cytosol_0 | 3.2.1.21 | fig|6666666.1104744.peg.3147 or fig|6666666.1104744.peg.1956 or fig|6666666.1104744.peg.3054 | -
rxn08129_c0: Amylomaltase (maltohexaose) | Maltose + Maltohexaose <=> D-Glucose + Maltoheptaose | cytosol_0 | 2.4.1.25 | fig|6666666.1104744.peg.310 | -
rxn03462_c0: Gal beta1 3GalNAc beta1 4Gal beta1 4Glc beta1 1Cer galactohydrolase | H2O + GA1 <=> Galactose + GA2 | cytosol_0 | 3.2.1.23 | fig|6666666.1104744.peg.3674 or fig|6666666.1104744.peg.2919 or fig|6666666.1104744.peg.3015 or fig|6666666.1104744.peg.1139 or fig|6666666.1104744.peg.1811 or fig|6666666.1104744.peg.224 | -
rxn06752_c0: rxn06752 | H2O + GM2 <=> Neu5Ac + GA2 | cytosol_0 | 3.2.1.18 | fig|6666666.1104744.peg.3147 or fig|6666666.1104744.peg.1956 or fig|6666666.1104744.peg.3054 | -
rxn06394_c0: rxn06394 | Neu5Ac + LacCer <=> H2O + GM3 | cytosol_0 | 3.2.1.18 | fig|6666666.1104744.peg.3147 or fig|6666666.1104744.peg.3054 or fig|6666666.1104744.peg.1956 | -
rxn03467_c0: rxn03467 | H2O + GT1b <=> Neu5Ac + GD1b | cytosol_0 | 3.2.1.18 | fig|6666666.1104744.peg.3054 or fig|6666666.1104744.peg.1956 or fig|6666666.1104744.peg.3147 | -
rxn06760_c0: rxn06760 | Neu5Ac + GM1 <=> H2O + GD1a | cytosol_0 | 3.2.1.18 | fig|6666666.1104744.peg.1956 or fig|6666666.1104744.peg.3054 or fig|6666666.1104744.peg.3147 | -
rxn03185_c0: rxn03185 | CMP-N-acetylneuraminate + GD1a <=> CMP + H+ + GT1b | cytosol_0 | 2.4.99.8 | fig|6666666.1104744.peg.2126 | -
rxn06759_c0: rxn06759 | CMP-N-acetylneuraminate + GM1 <=> CMP + H+ + GD1b | cytosol_0 | 2.4.99.8 | fig|6666666.1104744.peg.2126 | -
rxn05814_c0: ATP:nucleoside-phosphate phosphotransferase | ATP + Nucleoside phosphate <=> ADP + NDP | cytosol_0 | 2.7.4.4 | fig|6666666.1104744.peg.1963 | -
rxn00953_c0: L-Serine hydro-lyase (adding homocysteine) | L-Serine + Homocysteine <=> H2O + Cystathionine | cytosol_0 | 4.2.1.22 | fig|6666666.1104744.peg.2628 or fig|6666666.1104744.peg.2628 | -
rxn02479_c0: 2,6-dioxo-6-phenylhexanoate:NADP+ delta2-oxidoreductase | NADP + 2,6-Dioxo-6-phenylhexanoate <=> NADPH + H+ + 2,6-Dioxo-6-phenylhexa-3-enoate | cytosol_0 | 1.3.1.40 | fig|6666666.1104744.peg.1283 | -
rxn08296_c0: diacylglycerol kinase (n-C14:1) | ATP + 1,2-Diacyl-sn-glycerol ditetradec-7-enoyl <=> ADP + 1,2-ditetradec-7-enoyl-sn-glycerol 3-phosphate | cytosol_0 | 2.7.1.107 | fig|6666666.1104744.peg.1988 | -
rxn08308_c0: CDP-diacylglycerol synthetase (n-C14:1) | CTP + 1,2-ditetradec-7-enoyl-sn-glycerol 3-phosphate <=> PPi + H+ + CDP-1,2-ditetradec-7-enoylglycerol | cytosol_0 | 2.7.7.41 | fig|6666666.1104744.peg.2297 | -
rxn09207_c0: Phosphatidylserine syntase (n-C14:1) | L-Serine + CDP-1,2-ditetradec-7-enoylglycerol => CMP + 2 H+ + phosphatidylserine ditetradec-7-enoyl | cytosol_0 | 2.7.8.8 | fig|6666666.1104744.peg.360 | -
rxn09199_c0: Phosphatidylserine decarboxylase (n-C14:1) | 2 H+ + phosphatidylserine ditetradec-7-enoyl <=> CO2 + phosphatidylethanolamine ditetradec-7-enoyl | cytosol_0 | 4.1.1.65 | fig|6666666.1104744.peg.358 | -
rxn01604_c0: Formate:dihydrofolate ligase (ADP-forming) | ATP + Formate + Dihydrofolate <=> ADP + Phosphate + 10-Formyldihydrofolate | cytosol_0 | 6.3.4.17 | fig|6666666.1104744.peg.229 | -
rxn05733_c0: O3 acetyl L serine thiosulfate 2 amino 2 carboxyethyltransferase reducing L cysteine forming | H2S2O3 + O-Acetyl-L-serine + trdrd => Acetate + H+ + Sulfite + L-Cysteine + trdox | cytosol_0 | 2.5.1.47, 2.5.1.49 | fig|6666666.1104744.peg.2042 or fig|6666666.1104744.peg.88 or fig|6666666.1104744.peg.2106 | -
rxn02687_c0: rxn02687 | NAD + (R)-Mandelate <=> NADH + H+ + Benzoylformate | cytosol_0 | 1.1.1.379, 1.2.1.- | fig|6666666.1104744.peg.2404 | -
rxn05413_c0: 4-methyl-pentanoyl-ACP:malonyl-[acyl-carrier-protein] C-acyltransferase (decarboxylating) | Malonyl-acyl-carrierprotein- + 4-methyl-pentanoyl-ACP => CO2 + ACP + 6-methyl-3-oxo-heptanoyl-ACP | cytosol_0 | 2.3.1.0 | (fig|6666666.1104744.peg.3400 or fig|6666666.1104744.peg.2093) and (fig|6666666.1104744.peg.3394) | -
rxn08521_c0: reduced riboflavin NAD plus oxidoreductase | NADH + 2 H+ + Riboflavin <=> NAD + Reduced riboflavin | cytosol_0 | 1.5.1.30, 1.5.1.41 | fig|6666666.1104744.peg.3470 | -
rxn10125_c0: NAD(P) transhydrogenase | NADH + NADP <=> NAD + NADPH | cytosol_0 | 1.6.1.1 | (fig|6666666.1104744.peg.1094 or fig|6666666.1104744.peg.1393) and unknown gene | -
rxn10060_c0: NAD kinase (dTTP) | NAD + TTP <=> NADP + H+ + dTDP | cytosol_0 | 2.7.1.23 | fig|6666666.1104744.peg.2123 | -
rxn12638_c0: methionyl aminopeptidase | H2O + gly-pro-L => Glycine + L-Proline | cytosol_0 | - | fig|6666666.1104744.peg.65 or fig|6666666.1104744.peg.469 | -